One subsystem of refData_noConstraints (opencobra/cobratoolbox), a genome-scale metabolic model of Homo sapiens: 8 reactions and 3 genes.

1. Itaconate--CoA ligase (GDP-forming), mitochondrial, EC 6.2.1.4
   CoA + GTP + itaconate(2-) <-> phosphate + GDP + itaconyl-CoA(5-)  (mitochondrion)
   Genes: SUCLG1 and SUCLG2
   Evidence: PMID 13783048

2. L-Citramalyl-CoA hydro-lyase, mitochondrial, EC 4.2.1.56
   H2O + itaconyl-CoA(5-) <-> (3S)-citramalyl-CoA(5-)  (mitochondrion)
   Evidence: PMID 13502348, 13783048

3. L-Citramalyl-CoA pyruvate-lyase, EC 4.1.3.25
   (3S)-citramalyl-CoA(5-) -> pyruvate + Acetyl-CoA  (mitochondrion)
   Evidence: PMID 13783048
   Note: also EC 4.1.3.22 NCD

4. methylglutaconase, mitochondrial
   (3S)-citramalyl-CoA(5-) <-> H2O + Mesaconyl-CoA  (mitochondrion)
   Evidence: PMID 13783048

5. mesaconate--CoA ligase (ADP-forming), mitochondrial, EC 6.2.1.5
   CoA + ATP + Mesaconate <-> ADP + phosphate + Mesaconyl-CoA  (mitochondrion)
   Genes: SUCLG1 and SUCLA2
   Evidence: PMID 13783048

6. mesaconate--CoA ligase (GDP-forming), EC 6.2.1.4
   CoA + GTP + Mesaconate <-> phosphate + GDP + Mesaconyl-CoA  (mitochondrion)
   Genes: SUCLG1 and SUCLG2
   Evidence: PMID 13783048

7. Mesaconyl-CoA pyruvate-lyase, EC 4.1.3.25
   H2O + Mesaconyl-CoA -> pyruvate + Acetyl-CoA  (mitochondrion)
   Evidence: PMID 13783048
   Note: also EC 4.1.3.22 NCD

8. Itaconate--CoA ligase (ADP-forming), mitochondrial, EC 6.2.1.5
   CoA + ATP + itaconate(2-) <-> ADP + phosphate + itaconyl-CoA(5-)  (mitochondrion)
   Genes: SUCLG1 and SUCLA2
   Evidence: PMID 13783048

Genes: SUCLG1, SUCLG2, SUCLA2

Subsystem: C5-branched dibasic acid metabolism